Cardiolipin Biosynthesis CL(18:2(9Z,12Z)/20:4(5Z,8Z,11Z,14Z)/20:4(5Z,8Z,11Z,14Z)/18:4(6Z,9Z,12Z,15Z)) (SMP0658264)

Organism: Rattus norvegicus
Category: Metabolite Pathway / Metabolic

Description
Cardiolipin (CL) is an important component of the inner mitochondrial membrane where it constitutes about 20% of the total lipid composition. It is essential for the optimal function of numerous enzymes that are involved in mitochondrial energy metabolism (Wikipedia). Cardiolipin biosynthesis occurs mainly in the mitochondria, but there also exists an alternative synthesis route for CDP-diacylglycerol that takes place in the endoplasmic reticulum. This second route may supplement this pathway. All membrane-localized enzymes are coloured dark green in the image. First, dihydroxyacetone phosphate (or glycerone phosphate) from glycolysis is used by the cytosolic enzyme glycerol-3-phosphate dehydrogenase [NAD(+)] to synthesize sn-glycerol 3-phosphate. Second, the mitochondrial outer membrane enzyme glycerol-3-phosphate acyltransferase esterifies an acyl-group to the sn-1 position of sn-glycerol 3-phosphate to form 1-acyl-sn-glycerol 3-phosphate (lysophosphatidic acid or LPA). Third, the enzyme 1-acyl-sn-glycerol-3-phosphate acyltransferase converts LPA into phosphatidic acid (PA or 1,2-diacyl-sn-glycerol 3-phosphate) by esterifying an acyl-group to the sn-2 position of the glycerol backbone. PA is then transferred to the inner mitochondrial membrane to continue cardiolipin synthesis. Fourth, magnesium-dependent phosphatidate cytidylyltransferase catalyzes the conversion of PA into CDP-diacylglycerol. Fifth, CDP-diacylglycerol--glycerol-3-phosphate 3-phosphatidyltransferase synthesizes phosphatidylglycerophosphate (PGP). Sixth, phosphatidylglycerophosphatase and protein-tyrosine phosphatase dephosphorylates PGP to form phosphatidylglycerol (PG). Last, cardiolipin synthase catalyzes the synthesis of cardiolipin by transferring a phosphatidyl group from a second CDP-diacylglycerol to PG. It requires a divalent metal cation cofactor.

References
PMID 15057822, PMID 22673903, PMID 15489334, PMID 15632090